Fischerella-sp-NIES-3754 (paromita98/RECONSTRUCTION-OF-GENOME-SCALE-METABOLIC-MODEL): L-phenylalanine degradation IV (mammalian, via side chain)
Organism: an organism or community that the file does not name
29 reactions and 6 genes.

- 2-Oxoglutarate + L-Tryptophan <=> L-Glutamate + Indolepyruvate in the cytosol. L-Tryptophan:2-oxoglutarate aminotransferase (EC 2.6.1.1, 2.6.1.57, 2.6.1.27), encoded by NZ_AP017305_1_3475754_3476911. KEGG R00684; MetaNetX MNXR104947.
- 2-Oxoglutarate + L-Phenylalanine <=> L-Glutamate + Phenylpyruvate in the cytosol. L-Phenylalanine:2-oxoglutarate aminotransferase (EC 2.6.1.1, 2.6.1.57, 2.6.1.27), encoded by NZ_AP017305_1_1701530_1700427 or NZ_AP017305_1_3475754_3476911. MetaNetX MNXR102631.
- 2-Oxoglutarate + 5-Hydroxy-L-tryptophan <=> L-Glutamate + 5-Hydroxyindolepyruvate in the cytosol. 5-Hydroxy-L-tryptophan:2-oxoglutarate aminotransferase (EC 2.6.1.1, 2.6.1.57, 2.6.1.27), encoded by NZ_AP017305_1_3475754_3476911. MetaNetX MNXR107675.
- NAD + PLCT <=> H+ + NADH + Phenylpyruvate in the cytosol. Phenyllactate:NAD+ oxidoreductase (EC 1.1.1.110, 1.1.1.222), encoded by NZ_AP017305_1_2850435_2851367. MetaNetX MNXR106955.
- NADP + PLCT <=> H+ + NADPH + Phenylpyruvate in the cytosol. Phenyllactate:NADP+ oxidoreductase (EC 1.1.1.110, 1.1.1.222), encoded by NZ_AP017305_1_2850435_2851367. MetaNetX MNXR106956.
- NAD + Indolelactate <=> H+ + NADH + Indolepyruvate in the cytosol. Indolelactate:NAD+ oxidoreductase (EC 1.1.1.110, 1.1.1.222), encoded by NZ_AP017305_1_2850435_2851367. KEGG R01971; MetaNetX MNXR107253.
- H2O + O2 + Tryptamine => H2O2 + NH3 + Indoleacetaldehyde in the cytosol. Tryptamine:oxygen oxidoreductase(deaminating)(flavin-containing) (EC 1.4.3.4, 1.4.3.9), no gene assigned. KEGG R02173; MetaNetX MNXR104952.
- H2O + O2 + Tyramine => H2O2 + NH3 + 4-Hydroxyphenylacetaldehyde in the cytosol. Tyramine:oxygen oxidoreductase(deaminating)(flavin-containing) (EC 1.4.3.4, 1.4.3.9), no gene assigned. KEGG R02382; MetaNetX MNXR104996.
- H2O + O2 + Aminoacetone => H2O2 + NH3 + 2-Oxopropanal in the cytosol. Aminoacetone:oxygen oxidoreductase(deaminating)(flavin-containing) (EC 1.4.3.4, 1.4.3.9), no gene assigned. KEGG R02529; MetaNetX MNXR95149.
- H2O + O2 + Arterenol => H2O2 + NH3 + 3,4-Dihydroxymandelaldehyde in the cytosol. 4-[(1R)-2-Amino-1-hydroxyethyl]-1,2-benzenediol:oxygen oxidoreductase(deaminating)(flavin-containing) (EC 1.4.3.4, 1.4.3.9), no gene assigned. KEGG R02532; MetaNetX MNXR94988.
- H2O + O2 + Phenethylamine => H2O2 + NH3 + alpha-Tolualdehyde in the cytosol. Phenethylamine:oxygen oxidoreductase (deaminating) (EC 1.4.3.4, 1.4.3.9), no gene assigned. KEGG R02613; MetaNetX MNXR102461.
- H2O + NAD + alpha-Tolualdehyde <=> H+ + NADH + PACT in the cytosol. Phenylacetaldehyde:NAD+ oxidoreductase (EC 1.2.1.39), encoded by NZ_AP017305_1_109127_107763 or NZ_AP017305_1_5547849_5546341 or NZ_AP017305_1_5583292_5581853. KEGG R02536; MetaNetX MNXR95743.
- H2O + O2 + Serotonin => H2O2 + NH3 + 5-Hydroxyindoleacetaldehyde in the cytosol. 5-Hydroxytryptamine:oxygen oxidoreductase(deaminating)(flavin-containing) (EC 1.4.3.4, 1.4.3.9), no gene assigned. KEGG R02908; MetaNetX MNXR95082.
- H2O + O2 + L-Adrenaline => H2O2 + 3,4-Dihydroxymandelaldehyde + Methanamine in the cytosol. 4-[(1R)-1-Hydroxy-2-(methylamino)ethyl]-1,2-benzenediol:oxygen oxidoreductase(deaminating)(flavin-containing) (EC 1.4.3.4, 1.4.3.9), no gene assigned. KEGG R02919; MetaNetX MNXR107825.
- NAD + HPL <=> H+ + NADH + p-hydroxyphenylpyruvate in the cytosol. 4-hydroxyphenyllactate:NAD+ oxidoreductase (EC 1.1.1.110, 1.1.1.222), encoded by NZ_AP017305_1_2850435_2851367. KEGG R03336; MetaNetX MNXR94842.
- NAD + (R)-3-(4-Hydroxyphenyl)lactate <=> H+ + NADH + p-hydroxyphenylpyruvate in the cytosol. (R)-3-(4-hydroxyphenyl)lactate:NAD+ 2-oxidoreductase (EC 1.1.1.110, 1.1.1.222), encoded by NZ_AP017305_1_2850435_2851367. KEGG R03337; MetaNetX MNXR108103.
- NADP + HPL <=> H+ + NADPH + p-hydroxyphenylpyruvate in the cytosol. 4-Hydroxyphenyllactate:NADP+ oxidoreductase (EC 1.1.1.110, 1.1.1.222), encoded by NZ_AP017305_1_2850435_2851367. KEGG R03338; MetaNetX MNXR108104.
- NADP + (R)-3-(4-Hydroxyphenyl)lactate <=> H+ + NADPH + p-hydroxyphenylpyruvate in the cytosol. (R)-3-(4-hydroxyphenyl)lactate:NADP+ 2-oxidoreductase (EC 1.1.1.110, 1.1.1.222), encoded by NZ_AP017305_1_2850435_2851367. KEGG R03339; MetaNetX MNXR108105.
- H2O + O2 + N-Acetylputrescine => H2O2 + NH3 + N4-Acetylaminobutanal in the cytosol. N-Acetylputrescine:oxygen oxidoreductase(deaminating)(flavin-containing) (EC 1.4.3.4, 1.4.3.9), no gene assigned. KEGG R04025; MetaNetX MNXR95900.
- H2O + O2 + Dopamine => H2O2 + NH3 + Protocatechuatealdehyde in the cytosol. 4-(2-Aminoethyl)-1,2-benzenediol:oxygen oxidoreductase(deaminating)(flavin-containing) (EC 1.4.3.4, 1.4.3.9), no gene assigned. KEGG R04300; MetaNetX MNXR94989.
- H2O + O2 + 3-Methylhistamine => H2O2 + NH3 + Methylimidazoleacetaldehyde in the cytosol. N-Methylhistamine:oxygen oxidoreductase (deaminating) (copper-containing) (EC 1.4.3.4, 1.4.3.9), no gene assigned. KEGG R04674; MetaNetX MNXR109037.
- H2O + O2 + 3-Methoxytyramine => H2O2 + NH3 + 3-Methoxy-4-hydroxyphenylacetaldehyde in the cytosol. 3-Methoxytyramine:oxygen oxidoreductase (deaminating) (copper-containing) (EC 1.4.3.4, 1.4.3.9), no gene assigned. KEGG R04890; MetaNetX MNXR94931.
- H2O + O2 + L-Normetanephrine => H2O2 + NH3 + 3-Methoxy-4-hydroxyphenylglycolaldehyde in the cytosol. L-Normetanephrine:oxygen oxidoreductase (deaminating) (copper-containing) (EC 1.4.3.4, 1.4.3.9), no gene assigned. KEGG R04893; MetaNetX MNXR109198.
- H2O + O2 + L-Metanephrine => H2O2 + Methanamine + 3-Methoxy-4-hydroxyphenylglycolaldehyde in the cytosol. L-Metanephrine:oxygen oxidoreductase (deaminating) (flavin-containing) (EC 1.4.3.4, 1.4.3.9), no gene assigned. KEGG R04894; MetaNetX MNXR109199.
- O2 + 3-Hydroxykynurenamine => H2O2 + NH3 + Quinoline-4,8-diol in the cytosol. 3-Hydroxykynurenamine:oxygen oxidoreductase(deaminating)(flavin-containing) (EC 1.4.3.4, 1.4.3.9), no gene assigned. KEGG R04907; MetaNetX MNXR94907.
- O2 + 5-Hydroxykynurenamine => H2O2 + NH3 + Quinoline-4,6-diol in the cytosol. 5-Hydroxykynurenamine:oxygen oxidoreductase(deaminating)(flavin-containing) (EC 1.4.3.4, 1.4.3.9), no gene assigned.
- H2O + O2 + Didemethylcitalopram => H2O2 + NH3 + Citalopram aldehyde in the cytosol. didemethylcitalopram:oxygen oxidoreductase(deaminating)(flavin-containing) (EC 1.4.3.4, 1.4.3.9), no gene assigned. KEGG R08348; MetaNetX MNXR97217.
- H2O + O2 + Citalopram => H2O2 + Citalopram aldehyde + (CH3)2NH in the cytosol. Citalopram:oxygen oxidoreductase(deaminating)(flavin-containing) (EC 1.4.3.4, 1.4.3.9), no gene assigned. KEGG R08346; MetaNetX MNXR111897.
- H2O + O2 + Demethylcitalopram => H2O2 + Methanamine + Citalopram aldehyde in the cytosol. Demethylcitalopram:oxygen oxidoreductase(deaminating)(flavin-containing) (EC 1.4.3.4, 1.4.3.9), no gene assigned. KEGG R08347; MetaNetX MNXR111898.

Genes: NZ_AP017305_1_3475754_3476911, NZ_AP017305_1_1701530_1700427, NZ_AP017305_1_2850435_2851367, NZ_AP017305_1_109127_107763, NZ_AP017305_1_5547849_5546341, NZ_AP017305_1_5583292_5581853